One subsystem of GCA_900537995.1 (dienerlab/2026_strain_course), a genome-scale metabolic model of an organism or community that the file does not name: 5 reactions and 3 genes.

1. glutamine racemase, EC 5.1.1.10, 5.1.1.1
   L-Glutamine ⇌ D-Glutamine  (cytosol)
   Genes: LR027880_1_1466 or LR027880_1_1725 or LR027880_1_1945

2. serine racemase, EC 5.1.1.10, 5.1.1.1
   L-Serine ⇌ D-Serine  (cytosol)
   Genes: LR027880_1_1466 or LR027880_1_1725 or LR027880_1_1945

3. ornithine racemase, EC 5.1.1.10, 5.1.1.1
   Ornithine ⇌ D-Ornithine  (cytosol)
   Genes: LR027880_1_1466 or LR027880_1_1725 or LR027880_1_1945

4. 2-Amino-3-mercaptopropionic acid racemase, EC 5.1.1.10, 5.1.1.1
   L-Cysteine ⇌ D-Cysteine  (cytosol)
   Genes: LR027880_1_1466 or LR027880_1_1725 or LR027880_1_1945

5. amino-acid racemase, EC 5.1.1.10, 5.1.1.1
   L-Amino acid ⇌ D-Amino acid  (cytosol)
   Genes: LR027880_1_1466 or LR027880_1_1725 or LR027880_1_1945

Subsystem: vancomycin resistance II